One subsystem of EMBL GEMs Helicobacter bilis AAQJH, a genome-scale metabolic model of Helicobacter bilis AAQJH: 20 reactions and 17 genes.
The model file names no subsystems; reactions are grouped by the subsystem or pathway that their identifiers have in BiGG, VMH, KEGG or MetaCyc, so a group may be only a fragment of its pathway.

- 4-Aminobutanoate + 2-Oxoglutarate -> L-Glutamate + Succinic semialdehyde in the cytosol. 4-aminobutyrate transaminase (EC 2.6.1.19), encoded by WP_077388446.1.
- Acetyl-CoA + L-Glutamate -> N-Acetyl-L-glutamate + CoA + H+ in the cytosol. N-acetylglutamate synthase (EC 2.3.1.1), encoded by WP_077389527.1.
- N-Acetyl-L-glutamate + ATP -> N-Acetyl-L-glutamyl 5-phosphate + ADP in the cytosol. Acetylglutamate kinase (EC 2.7.2.8), encoded by WP_004086950.1.
- N-Acetyl-L-glutamate 5-semialdehyde + NADP+ + Phosphate <-> N-Acetyl-L-glutamyl 5-phosphate + H+ + NADPH in the cytosol. N-acetyl-g-glutamyl-phosphate reductase (EC 1.2.1.38), encoded by WP_077389886.1.
- H2O + NAD+ + Succinic semialdehyde -> 2 H+ + NADH + Succinate in the cytosol. Succinate-semialdehyde dehydrogenase (NAD) (EC 1.2.1.24), encoded by WP_077388445.1.
- H2O + NADP+ + Succinic semialdehyde -> 2 H+ + NADPH + Succinate in the cytosol. Succinate-semialdehyde dehydrogenase (NADP) (EC 1.2.1.79), encoded by WP_077388445.1.
- S-Adenosyl-L-methionine + H+ -> S-Adenosylmethioninamine + CO2 in the cytosol. Adenosylmethionine decarboxylase (EC 4.1.1.50), no gene assigned.
- S-Adenosylmethioninamine + Putrescine -> 5-Methylthioadenosine + H+ + Spermidine in the cytosol. Spermidine synthase (EC 2.5.1.16), encoded by WP_077389546.1.
- 5-Methylthioadenosine + H2O -> 5-Methylthio-D-ribose + Adenine in the cytosol. Methylthioadenosine nucleosidase (EC 3.2.2.9), encoded by WP_005217564.1.
- ATP + Reduced glutathione + Spermidine -> ADP + Glutathionylspermidine + H+ + Phosphate in the cytosol. Glutathionylspermidine synthetase (EC 6.3.1.8, 6.3.1.9), encoded by WP_077387944.1.
- Glutathionylspermidine + H2O -> Reduced glutathione + Spermidine in the cytosol. Glutathionylspermidine amidase (EC 3.5.1.-, 3.5.1.78), encoded by WP_077387944.1.
- 2 ATP + L-Glutamine + H2O + Bicarbonate -> 2 ADP + Carbamoyl phosphate + L-Glutamate + 2 H+ + Phosphate in the cytosol. Carbamoyl-phosphate synthase (glutamine-hydrolysing) (EC 6.3.5.5), encoded by WP_077387966.1 and WP_077389925.1.
- Carbamoyl phosphate + Ornithine <-> L-Citrulline + H+ + Phosphate in the cytosol. Ornithine carbamoyltransferase (EC 2.1.3.3), encoded by WP_077388819.1.
- L-Aspartate + ATP + L-Citrulline -> AMP + N(omega)-(L-Arginino)succinate + H+ + Diphosphate in the cytosol. Argininosuccinate synthase (EC 6.3.4.5), encoded by WP_077388715.1 or WP_077388720.1.
- N(omega)-(L-Arginino)succinate <-> L-Arginine + Fumarate in the cytosol. Argininosuccinate lyase (EC 4.3.2.1), encoded by WP_077388227.1.
- L-Arginine + H+ -> Agmatine + CO2 in the cytosol. Arginine decarboxylase (EC 4.1.1.19), encoded by WP_077390246.1.
- N-Acetyl-L-glutamate 5-semialdehyde + H2O -> Acetate + L-Glutamate 5-semialdehyde in the cytosol. N-acetylornithine deacetylase, no gene assigned.
- 1-Pyrroline-5-carboxylate + 2 H2O + NAD+ -> L-Glutamate + H+ + NADH in the cytosol. 1-pyrroline-5-carboxylate dehydrogenase (EC 1.5.1.12), encoded by WP_077389602.1.
- 1-Pyrroline-5-carboxylate + 2 H+ + NADPH -> NADP+ + L-Proline in the cytosol. Pyrroline-5-carboxylate reductase (EC 1.5.1.2), encoded by WP_077389721.1.
- FAD + L-Proline -> 1-Pyrroline-5-carboxylate + FADH2 + H+ in the cytosol. Proline dehydrogenase (EC 1.5.99.8), encoded by WP_077389602.1.

Subsystem: Arginine and proline metabolism